# Pathogenic Escherichia coli infection - Escherichia coli O45:K1:H7 S88 (ExPEC)
KEGG pathway ecz05130
Organism: Escherichia coli O45:K1:H7 S88 (ExPEC) (Prokaryotes > Bacteria > Enterobacteria > Escherichia)
Projected from a reference pathway through KEGG orthologs, so not all of it need apply to this organism.
Class: Human Diseases > Infectious disease: bacterial

## Genes
  gapC (ECS88_1512): glyceraldehyde-3-phosphate dehydrogenase C [K00134; EC 1.2.1.12]
  gapA (ECS88_1832): glyceraldehyde-3-phosphate dehydrogenase A [K00134; EC 1.2.1.12]
